264.27 (emmamglass/PATHGENN): Drug metabolism - other enzymes
Organism: Francisella tularensis subsp. novicida
12 reactions and 10 genes.
The model file names no subsystems; reactions are grouped by the subsystem or pathway that their identifiers have in BiGG, VMH, KEGG or MetaCyc, so a group may be only a fragment of its pathway.
Gene identifiers with a prefix, such as ftd:AS84_674, appear to be sequence matches in KEGG and can belong to other species.

1. S-Adenosyl-L-methionine:thiopurine S-methyltransferase (rxn02629_c), EC 2.1.1.67
   Thiopurine + S-Adenosyl-L-methionine -> Thiopurine S-methylether + S-Adenosyl-homocysteine + H+  (cytosol)
   Genes: ftd:AS84_674

2. S-Adenosyl-L-Methionine:6-Thioguanosine Monophosphate S-Methyltransferase (rxn11774_c), EC 2.1.1.67
   S-Adenosyl-L-methionine + 6-Thioguanosine monophosphate <-> 6-Methylthioguanosine monophosphate + S-Adenosyl-homocysteine + H+  (cytosol)
   Genes: ftd:AS84_674

3. S-Adenosyl-L-Methionine:6-Thioinosine 5'-Monophosphate S-Methyltransferase (rxn11767_c), EC 2.1.1.67
   S-Adenosyl-L-methionine + 6-Thioinosine 5'-monophosphate <-> 6-Methylthioinosine-5'-monophosphate + S-Adenosyl-homocysteine + H+  (cytosol)
   Genes: ftd:AS84_674

4. 6-Methylthiopurine 5'-Monophosphate Ribonucleotide:Diphosphate Phospho-D-Ribosyltransferase (rxn11766_c), EC 2.4.2.8
   6-Methylmercaptopurine + PRPP <-> 6-Methylthioinosine-5'-monophosphate + PPi + H+  (cytosol)
   Genes: ftu:FTT_0205

5. 6-Thioinosine 5'-Monophosphate:Diphosphate Phospho-D-Ribosyltransferase (rxn11765_c), EC 2.4.2.8
   Mercaptopurine + PRPP <-> 6-Thioinosine 5'-monophosphate + PPi + H+  (cytosol)
   Genes: ftu:FTT_0205

6. 6-thioinosine 5'-monophosphate:NAD+ oxidoreductase (rxn11768_c), EC 1.1.1.205
   6-Thioinosine 5'-monophosphate + H2O + NAD <-> NADH + 6-Thioxanthine 5'-monophosphate + H+  (cytosol)
   Genes: ftu:FTT_1317c

7. 6-Thioxanthine 5'-Monophosphate:L-Glutamine Amido-Ligase (Amp-Forming) (rxn11772_c), EC 6.3.5.2
   H2O + L-Glutamine + 6-Thioxanthine 5'-monophosphate + ATP <-> 6-Thioguanosine monophosphate + PPi + AMP + L-Glutamate + 3 H+  (cytosol)
   Genes: ftn:FTN_0897 or ftu:FTT_0909

8. 6-Thioguanosine Monophosphate:Diphosphate Phospho-D-Ribosyltransferase (rxn11773_c), EC 2.4.2.8
   Thioguanine + PRPP <-> PPi + H+ + 6-Thioguanosine monophosphate  (cytosol)
   Genes: ftu:FTT_0205

9. 5-fluorouridine:phosphate alpha-D-ribosyltransferase (rxn11757_c), EC 2.4.2.3
   5-FU + Ribose 1-phosphate -> 5-Fluorouridine + Phosphate  (cytosol)
   Genes: ftu:FTT_1326

10. ATP:5-fluorouridine 5'-phosphotransferase (rxn11760_c), EC 2.7.1.48
   5-Fluorouridine + ATP <-> 5-Fluorouridine monophosphate + ADP + H+  (cytosol)
   Genes: ftu:FTT_0702 or dva:DAD186_15460

11. ATP:5-fluorodeoxyuridine 5'-phosphotransferase (rxn11761_c), EC 2.7.1.21
   Floxuridine + ATP <-> 5-Fluorodeoxyuridine monophosphate + ADP + H+  (cytosol)
   Genes: ftl:FTL_0890

12. 5'-deoxy-5-fluorocytidine aminohydrolase (rxn11749_c), EC 3.5.4.5
   5'-Deoxy-5-fluorocytidine + H2O + H+ <-> Doxifluridine + NH3  (cytosol)
   Genes: ftu:FTT_1327

Genes: ftn:FTN_0897, ftu:FTT_0909, ftu:FTT_1317c, ftu:FTT_0702, dva:DAD186_15460, ftd:AS84_674, ftu:FTT_0205, ftu:FTT_1326, ftl:FTL_0890, ftu:FTT_1327